AGORA2 Burkholderia cenocepacia H111: Vitamin A metabolism
Organism: Burkholderia cenocepacia H111
6 reactions and 31 genes.

- NAD+ + All-trans-Retinol <-> H+ + NADH + All-trans-Retinal in the cytosol. Retinol Dehydrogenase (All-Trans) (EC 1.1.1.1, 1.1.1.105), encoded by I35_RS23570 or I35_RS30380 or I35_RS21255 or I35_RS18865 or WP_006495784.1 or WL90_RS28520 [WP_006494850.1] or WP_034202077.1 or I35_RS20200 or WL90_RS26380 [WP_006495922.1] or I35_RS15875 or WL90_RS13960 [WP_006477897.1] or WP_006497650.1 or WP_006497316.1 or WP_006497966.1 or WP_006498291.1 or I35_RS30870 or WP_006498219.1 or I35_RS26230 or WP_006485962.1 or I35_RS18415 or WP_006494966.1 or WP_006490967.1 or WP_043204735.1 or WP_006495681.1 or WP_043205770.1 or WP_006494194.1. Rhea 21287; KEGG R02124; MetaNetX MNXR103439.
- H2O + NAD+ + All-trans-Retinal -> 2 H+ + NADH + all-trans-retinoate in the cytosol. Retinal Dehydrogenase (EC 1.2.1.36), encoded by I35_RS25475. Rhea 42083; KEGG R02123; MetaNetX MNXR103412.
- All-trans-Retinol <-> 11-cis-retinol in the cytosol. Retinol Isomerase (11-Cis) (EC 5.2.1.7), encoded by tpiA [WP_006484882.1]. MetaNetX MNXR104002.
- Palmitoyl-CoA (n-C16:0CoA) + 11-cis-retinol <-> 11-Cis-Retinyl-Palmitate + CoA in the cytosol. Long-Chain-Alcohol O-Fatty-Acyltransferase (EC 2.3.1.75, 2.3.1.76, 2.3.1.135), encoded by WP_043204841.1 or I35_RS21615 or WP_006490729.1. KEGG R08381.
- Acyl coenzyme A + All-trans-Retinol <-> Retinyl Ester + CoA + H+ in the cytosol. Acyl-CoA:retinol O-acyltransferase, encoded by WP_043204841.1 or I35_RS21615 or WP_006490729.1.
- 9-cis-Retinal + H2O + NAD+ <-> 9-cis-retinoate + 2 H+ + NADH in the cytosol. retinal:NAD+ oxidoreductase, encoded by I35_RS25475.